One subsystem of AGORA2 Cutibacterium acnes HL063PA1, a genome-scale metabolic model of Cutibacterium acnes HL063PA1, version 2.01: 72 reactions and 46 genes.

1. 2,3-Cyclic UMP 3-nucleotidohydrolase, EC 3.1.4.16
   2,3-cyclic UMP(1-) + H2O → 3-UMP(2-) + H+  (cytosol)
   Genes: HMPREF9611_RS00025
   MetaNetX MNXR34

2. 2,3-Cyclic CMP 3-nucleotidohydrolase, EC 3.1.4.16
   2,3-Cyclic CMP + H2O → 3-cmp + H+  (cytosol)
   Genes: HMPREF9611_RS00025
   MetaNetX MNXR35

3. 2,3-Cyclic AMP 3-nucleotidohydrolase, EC 3.1.4.16
   2,3-Cyclic AMP + H2O → 3-AMP(2-) + H+  (cytosol)
   Genes: HMPREF9611_RS00025
   MetaNetX MNXR36

4. 2,3-Cyclic GMP 3-nucleotidohydrolase, EC 3.1.4.16
   2,3-Cyclic GMP + H2O → 3-GMP + H+  (cytosol)
   Genes: HMPREF9611_RS00025
   MetaNetX MNXR37

5. Adenylate Kinase, EC 2.7.4.3
   AMP + ATP ⇌ 2 ADP  (cytosol)
   Genes: 765113.3.2372_17.peg
   Rhea 12976; KEGG R00127; MetaNetX MNXR95450

6. Adentylate Kinase (GTP), EC 2.7.4.10, 2.7.4.4
   AMP + GTP ⇌ ADP + GDP  (cytosol)
   Genes: 765113.3.2372_17.peg
   MetaNetX MNXR95452

7. Adenylate Cyclase, EC 4.6.1.1
   ATP → 3,5-cyclic AMP(1-) + Diphosphate  (cytosol)
   Genes: HMPREF9611_RS08035 or HMPREF9611_RS08035
   Rhea 15392; KEGG R00089; MetaNetX MNXR95444

8. ADPribose Diphosphatase, EC 3.6.1.13
   ADPribose + H2O → AMP + 2 H+ + alpha-D-Ribose 5-phosphate  (cytosol)
   Genes: HMPREF9611_RS00800 or WP_002516495.1
   MetaNetX MNXR95480

9. Adenylosuccinate Synthase, EC 6.3.4.4
   L-aspartate + GTP + IMP → N6-(1,2-Dicarboxyethyl)-AMP + GDP + 2 H+ + phosphate  (cytosol)
   Genes: 765113.3.38.peg
   Rhea 15756; KEGG R01135; MetaNetX MNXR95495

10. 3, 5-Bisphosphate Nucleotidase, EC 3.1.3.7, 3.1.3.97
   H2O + adenosine 3,5-bismonophosphate(4-) → AMP + phosphate  (cytosol)
   Rhea 10043; KEGG R00188; MetaNetX MNXR96321

11. ATPcytidine 5-Phosphotransferase, EC 2.7.1.213, 2.7.1.48
   ATP + Cytidine → ADP + CMP + H+  (cytosol)
   Genes: WP_002515978.1
   Rhea 24677; KEGG R00513; MetaNetX MNXR97041

12. cytidine kinase (GTP), EC 2.7.1.213, 2.7.1.48
   Cytidine + GTP → CMP + GDP + H+  (cytosol)
   Genes: WP_002515978.1
   Rhea 28165; KEGG R00517; MetaNetX MNXR97042

13. Cytidylate Kinase (CMP), EC 2.7.4.14, 2.7.4.25
   ATP + CMP ⇌ ADP + CDP  (cytosol)
   Genes: WP_002516760.1 or HMPREF9611_RS01670
   Rhea 11603; KEGG R00512; MetaNetX MNXR97047

14. adenylate kinase (CTP)
   AMP + CTP ⇌ ADP + CDP  (cytosol)
   Genes: 765113.3.2372_17.peg

15. Nucleoside-Diphosphate Kinase (ATP:CDP), EC 2.7.4.6
   ATP + CDP ⇌ ADP + CTP  (cytosol)
   Genes: HMPREF9611_RS03490 or WP_002515614.1
   Rhea 25240; KEGG R00570; MetaNetX MNXR101936

16. ribonucleoside-triphosphate reductase (CTP), EC 1.17.4.2
   CTP + Reduced thioredoxin → dCTP + H2O + Oxidized thioredoxin  (cytosol)
   Genes: HMPREF9611_RS10305
   KEGG R02022; MetaNetX MNXR104076

17. adenylate kinase (dCTP)
   AMP + dCTP ⇌ ADP + dCDP  (cytosol)
   Genes: 765113.3.2372_17.peg

18. Cytidylate Kinase (dCMP), EC 2.7.4.13, 2.7.4.14, 2.7.4.25
   ATP + dCMP ⇌ ADP + dCDP  (cytosol)
   Genes: WP_002516760.1 or HMPREF9611_RS01670
   Rhea 25097; KEGG R01665; MetaNetX MNXR97053

19. Nucleoside-Diphosphate Kinase (ATP:dCDP), EC 2.7.4.6
   ATP + dCDP ⇌ ADP + dCTP  (cytosol)
   Genes: HMPREF9611_RS03490 or WP_002515614.1
   Rhea 27681; KEGG R02326; MetaNetX MNXR101939

20. Ribonucleoside-Diphosphate Reductase (CDP), EC 1.17.4.1
   CDP + Reduced thioredoxin → dCDP + H2O + Oxidized thioredoxin  (cytosol)
   Genes: HMPREF9611_RS10385 or HMPREF9611_RS10390
   KEGG R02024; MetaNetX MNXR104064

21. Deoxyguanylate Kinase (dGMP:ATP), EC 2.7.4.12, 2.7.4.13, 2.7.4.8
   ATP + dGMP ⇌ ADP + dGDP  (cytosol)
   Genes: (HMPREF9611_RS01755 or WP_002516820.1) or (HMPREF9611_RS01755 or WP_002516820.1)
   Rhea 12700; KEGG R02090; MetaNetX MNXR97320

22. adenylate kinase (dGTP)
   AMP + dGTP ⇌ ADP + dGDP  (cytosol)
   Genes: 765113.3.2372_17.peg

23. Nucleoside-Diphosphate Kinase (ATP:dGDP), EC 2.7.4.6
   ATP + dGDP ⇌ ADP + dGTP  (cytosol)
   Genes: HMPREF9611_RS03490 or WP_002515614.1
   Rhea 27693; KEGG R01857; MetaNetX MNXR96118

24. Nucleoside triphosphate tripolyhydrolase, EC 3.1.5.1
   dGTP + H2O → Deoxyguanosine + triphosphate(5-)  (cytosol)
   Genes: WP_002529941.1
   MetaNetX MNXR69563

25. adenylate kinase (Inorganic triphosphate), EC 2.7.4.3
   AMP + triphosphate(5-) ⇌ ADP + Diphosphate  (cytosol)
   Genes: HMPREF9611_RS00190 or WP_002515951.1
   MetaNetX MNXR480

26. Deoxyuridine Kinase (ATP:Deoxyuridine), EC 2.7.1.145, 2.7.1.21
   ATP + Deoxyuridine → ADP + dUMP + H+  (cytosol)
   Genes: WP_002518996.1 or HMPREF9611_RS02465
   Rhea 28209; KEGG R02099; MetaNetX MNXR97817

27. Thymidylate Synthase, EC 2.1.1.45
   dUMP + 5,10-Methylenetetrahydrofolate → 7,8-Dihydrofolate + dTMP  (cytosol)
   Genes: 765113.3.257_20.peg
   KEGG R02101; MetaNetX MNXR104889

28. DTMP Kinase, EC 2.7.4.12, 2.7.4.13, 2.7.4.9
   ATP + dTMP → ADP + dTDP  (cytosol)
   Genes: HMPREF9611_RS07770 or WP_002517149.1
   Rhea 13520; KEGG R02094; MetaNetX MNXR97804

29. adenylate kinase (dTTP)
   AMP + dTTP ⇌ ADP + dTDP  (cytosol)
   Genes: 765113.3.2372_17.peg

30. Nucleoside-Diphosphate Kinase (ATP:dTDP), EC 2.7.4.6
   ATP + dTDP ⇌ ADP + dTTP  (cytosol)
   Genes: HMPREF9611_RS03490 or WP_002515614.1
   Rhea 27685; KEGG R02093; MetaNetX MNXR101937

31. ATP:dUMP Phosphotransferase, EC 3.2.1.18
   ATP + dUMP ⇌ ADP + dUDP  (cytosol)
   Genes: (WP_002516820.1 or HMPREF9611_RS01755) or WP_002517149.1
   MetaNetX MNXR70065

32. adenylate kinase (dUTP)
   AMP + dUTP ⇌ ADP + dUDP  (cytosol)
   Genes: 765113.3.2372_17.peg

33. Nucleoside-Diphosphate Kinase (ATP:dUDP), EC 2.7.4.6
   ATP + dUDP ⇌ ADP + dUTP  (cytosol)
   Genes: HMPREF9611_RS03490 or WP_002515614.1
   Rhea 28585; KEGG R02331; MetaNetX MNXR101938

34. Deoxyuridine Phosphorylase, EC 2.4.2.1, 2.4.2.2, 2.4.2.3, 2.4.2.4
   Deoxyuridine + phosphate ⇌ 2-Deoxy-D-ribose 1-phosphate + uracil  (cytosol)
   Genes: HMPREF9611_RS00710 or WP_002519602.1
   Rhea 22827; KEGG R02484; MetaNetX MNXR97818

35. IMP Dehydrogenase, EC 1.1.1.205
   H2O + IMP + NAD+ → H+ + NADH + Xanthosine 5-phosphate  (cytosol)
   Genes: 765113.3.2301_19.peg
   Rhea 11711; KEGG R01130; MetaNetX MNXR100830

36. GMP Synthase, EC 6.3.5.2
   ATP + L-glutamine + H2O + Xanthosine 5-phosphate → AMP + L-glutamate + GMP + 2 H+ + Diphosphate  (cytosol)
   Genes: 765113.3.1530_17.peg or 765113.3.2305_18.peg or 765113.3.2306_17.peg
   Rhea 11683; KEGG R01231; MetaNetX MNXR100384

37. Guanylate Kinase (GMP:ATP), EC 2.7.4.8
   ATP + GMP ⇌ ADP + GDP  (cytosol)
   Genes: (WP_002516820.1 or HMPREF9611_RS01755) or (WP_002516820.1 or HMPREF9611_RS01755)
   Rhea 20783; KEGG R00332; MetaNetX MNXR100144

38. guanylate kinase (GMPdATP), EC 2.7.4.8
   dATP + GMP ⇌ dADP + GDP  (cytosol)
   Genes: WP_002516820.1 or HMPREF9611_RS01755
   MetaNetX MNXR69139

39. adenylate kinase (dATP)
   AMP + dATP ⇌ ADP + dADP  (cytosol)
   Genes: 765113.3.2372_17.peg

40. Nucleoside-Diphosphate Kinase (ATP:dADP), EC 2.7.4.6
   ATP + dADP ⇌ ADP + dATP  (cytosol)
   Genes: HMPREF9611_RS03490 or WP_002515614.1
   Rhea 27677; KEGG R01137; MetaNetX MNXR101940

41. ATP:AMP Phosphotransferase Ec:2.7.4.11
   ATP + dAMP(2-) ⇌ ADP + dADP  (cytosol)
   Genes: WP_002515951.1 or HMPREF9611_RS00190
   MetaNetX MNXR68634

42. 5-Nucleotidase (GMP), EC 3.1.3.5
   GMP + H2O → Guanosine + phosphate  (cytosol)
   Genes: HMPREF9611_RS10500 or HMPREF9611_RS10505
   Rhea 27717; KEGG R01227; MetaNetX MNXR100381

43. Guanosine ribohydrolase, EC 3.2.2.1
   Guanosine + H2O → Guanine + D-ribose  (cytosol)
   Genes: WP_002519490.1 or HMPREF9611_RS10600
   MetaNetX MNXR69180

44. Guanosine Aminohydrolase, EC 3.5.4.15
   Guanosine + H2O + H+ ⇌ Ammonium + xanthosine  (cytosol)
   Genes: WP_002520514.1 or HMPREF9611_RS02070
   KEGG R02145; MetaNetX MNXR105466

45. Purine-Nucleoside Phosphorylase (Xanthosine), EC 2.4.2.-, 2.4.2.1
   phosphate + xanthosine ⇌ alpha-D-Ribose 1-phosphate + Xanthine  (cytosol)
   Genes: HMPREF9611_RS00710 or WP_002519602.1
   Rhea 27641; KEGG R02297; MetaNetX MNXR103349

46. Purine-Nucleoside Phosphorylase (Adenosine), EC 2.4.2.1
   Adenosine + phosphate ⇌ Adenine + alpha-D-Ribose 1-phosphate  (cytosol)
   Genes: HMPREF9611_RS00710 or WP_002519602.1
   Rhea 27645; KEGG R01561; MetaNetX MNXR103343

47. Xanthosine hydrolase, EC 3.2.2.8
   H2O + xanthosine → D-ribose + Xanthine  (cytosol)
   Genes: WP_002519490.1 or HMPREF9611_RS10600
   MetaNetX MNXR70077

48. 5-Nucleotidase (XMP), EC 3.1.3.5
   H2O + Xanthosine 5-phosphate → phosphate + xanthosine  (cytosol)
   Genes: HMPREF9611_RS10500 or HMPREF9611_RS10505
   Rhea 28533; KEGG R02719; MetaNetX MNXR102029

49. Inosine hydrolase, EC 3.2.2.8
   H2O + Inosine → Hypoxanthine + D-ribose  (cytosol)
   Genes: WP_002519490.1 or HMPREF9611_RS10600
   MetaNetX MNXR69281

50. Nucleoside-Diphosphate Kinase (ATP:GDP), EC 2.7.4.6
   ATP + GDP ⇌ ADP + GTP  (cytosol)
   Genes: HMPREF9611_RS03490 or WP_002515614.1
   Rhea 27689; KEGG R00330; MetaNetX MNXR96119

51. Nucleoside-Diphosphate Kinase (ATP:DIDP), EC 2.7.4.6
   ATP + dIDP ⇌ ADP + dITP(4-)  (cytosol)
   Genes: WP_002515614.1
   Rhea 30942; KEGG R03530; MetaNetX MNXR101934

52. Nucleoside-Diphosphate Kinase (ATP:UDP), EC 2.7.4.6
   ATP + UDP ⇌ ADP + UTP  (cytosol)
   Genes: 765113.3.1640_16.peg
   Rhea 25101; KEGG R00156; MetaNetX MNXR101935

53. CTP Synthase (NH3), EC 6.3.4.2
   ATP + Ammonium + UTP → ADP + CTP + 2 H+ + phosphate  (cytosol)
   Genes: HMPREF9611_RS00795 or (WP_002516335.1 or HMPREF9611_RS09485)
   Rhea 16600; KEGG R00571; MetaNetX MNXR96944

54. UTPcytidine 5-phosphotransferase, EC 2.7.1.48
   Cytidine + UTP → CMP + H+ + UDP  (cytosol)
   Genes: WP_002515978.1
   MetaNetX MNXR73672

55. ribonucleoside-triphosphate reductase (UTP), EC 1.17.4.2
   Reduced thioredoxin + UTP → dUTP + H2O + Oxidized thioredoxin  (cytosol)
   Genes: HMPREF9611_RS10305
   KEGG R02023; MetaNetX MNXR104079

56. Uridine triphosphate:AMP phosphotransferase, EC 2.7.4.10
   AMP + UTP ⇌ ADP + UDP  (cytosol)
   Genes: 765113.3.2372_17.peg
   MetaNetX MNXR73615

57. ATP:nucleoside-phosphate phosphotransferase
   ATP + Nucleoside phosphate ⇌ ADP + Nucleoside diphosphate  (cytosol)
   Genes: WP_002516820.1 or HMPREF9611_RS01755

58. 5-Nucleotidase (dAMP), EC 3.1.3.5, 3.1.3.89
   dAMP(2-) + H2O → 2-deoxyadenosine + phosphate  (cytosol)
   Genes: HMPREF9611_RS10500 or HMPREF9611_RS10505
   Rhea 29374; KEGG R02088; MetaNetX MNXR102036

59. Deoxyadenosine Deaminase, EC 3.5.4.4
   2-deoxyadenosine + H2O + H+ → Deoxyinosine + Ammonium  (cytosol)
   Genes: HMPREF9611_RS09870 or WP_002519568.1
   Rhea 28193; KEGG R02556; MetaNetX MNXR97076

60. 5-Nucleotidase (AMP), EC 3.1.3.5
   AMP + H2O → Adenosine + phosphate  (cytosol)
   Genes: HMPREF9611_RS10500 or HMPREF9611_RS10505
   Rhea 29378; KEGG R00183; MetaNetX MNXR102037

61. Adenosine Kinase, EC 2.7.1.20, 2.7.1.74
   Adenosine + ATP → ADP + AMP + H+  (cytosol)
   Genes: WP_002519108.1 or HMPREF9611_RS03645
   Rhea 20827; KEGG R00185; MetaNetX MNXR95456

62. 5-Nucleotidase (dGMP), EC 3.1.3.5, 3.1.3.89
   dGMP + H2O → Deoxyguanosine + phosphate  (cytosol)
   Genes: HMPREF9611_RS10505 or HMPREF9611_RS10500
   Rhea 29382; KEGG R01968; MetaNetX MNXR102038

63. Ribonucleoside-Diphosphate Reductase (ADP), EC 1.17.4.1
   ADP + Reduced thioredoxin → dADP + H2O + Oxidized thioredoxin  (cytosol)
   Genes: HMPREF9611_RS10385 or HMPREF9611_RS10390
   KEGG R02017; MetaNetX MNXR104060

64. Ribonucleoside-Diphosphate Reductase (GDP), EC 1.17.4.1
   GDP + Reduced thioredoxin → dGDP + H2O + Oxidized thioredoxin  (cytosol)
   Genes: HMPREF9611_RS10385 or HMPREF9611_RS10390
   KEGG R02019; MetaNetX MNXR104062

65. Ribonucleoside-Diphosphate Reductase (UDP), EC 1.17.4.1
   Reduced thioredoxin + UDP → dUDP + H2O + Oxidized thioredoxin  (cytosol)
   Genes: HMPREF9611_RS10385 or HMPREF9611_RS10390
   KEGG R02018; MetaNetX MNXR104066

66. ribonucleoside-triphosphate reductase (ATP), EC 1.17.4.2
   ATP + Reduced thioredoxin → dATP + H2O + Oxidized thioredoxin  (cytosol)
   Genes: HMPREF9611_RS10305
   KEGG R02014; MetaNetX MNXR104070

67. ribonucleoside-triphosphate reductase (GTP), EC 1.17.4.2
   GTP + Reduced thioredoxin → dGTP + H2O + Oxidized thioredoxin  (cytosol)
   Genes: HMPREF9611_RS10305
   KEGG R02020; MetaNetX MNXR104073

68. Sulfate Adenylyltransferase, EC 2.7.7.4
   ATP + H+ + sulfate → 5-adenylyl sulfate(2-) + Diphosphate  (cytosol)
   Genes: 765113.3.997_11.peg or 765113.3.999_4.peg
   KEGG R00529; MetaNetX MNXR104240

69. Thymidine Kinase (ATP:Thymidine), EC 2.7.1.145, 2.7.1.21
   ATP + Thymidine → ADP + dTMP + H+  (cytosol)
   Genes: WP_002518996.1 or HMPREF9611_RS02465
   KEGG R01567; MetaNetX MNXR104885

70. UMP Kinase, EC 2.7.4.14, 2.7.4.22, 2.7.4.4
   ATP + UMP ⇌ ADP + UDP  (cytosol)
   Genes: (HMPREF9611_RS00190 or WP_002515951.1) or (WP_002516820.1 or HMPREF9611_RS01755)
   KEGG R00158; MetaNetX MNXR105118

71. ITPcytidine 5-phosphotransferase, EC 2.7.4.14
   Cytidine + ITP(3-) → CMP + H+ + IDP(3-)  (cytosol)
   Genes: WP_002516760.1 or HMPREF9611_RS01670
   MetaNetX MNXR73711

72. Nucleoside-Diphosphate Kinase (ATP:IDP), EC 2.7.4.6
   ATP + IDP(3-) ⇌ ADP + ITP(3-)  (cytosol)
   Genes: HMPREF9611_RS03490 or WP_002515614.1
   Rhea 30350; KEGG R00722; MetaNetX MNXR101941

Genes: HMPREF9611_RS00025, 765113.3.2372_17.peg, HMPREF9611_RS00190, WP_002515951.1, HMPREF9611_RS08035, WP_002519108.1, HMPREF9611_RS03645, HMPREF9611_RS00800, WP_002516495.1, 765113.3.38.peg, HMPREF9611_RS00795, WP_002516335.1, HMPREF9611_RS09485, WP_002515978.1, WP_002516760.1, HMPREF9611_RS01670, HMPREF9611_RS09870, WP_002519568.1, HMPREF9611_RS01755, WP_002516820.1, HMPREF9611_RS07770, WP_002517149.1, WP_002518996.1, HMPREF9611_RS02465, HMPREF9611_RS00710, WP_002519602.1, 765113.3.1530_17.peg, 765113.3.2305_18.peg, 765113.3.2306_17.peg, WP_002519490.1, HMPREF9611_RS10600, 765113.3.2301_19.peg, HMPREF9611_RS03490, WP_002515614.1, 765113.3.1640_16.peg, HMPREF9611_RS10500, HMPREF9611_RS10505, WP_002529941.1, HMPREF9611_RS10385, HMPREF9611_RS10390, HMPREF9611_RS10305, 765113.3.997_11.peg, 765113.3.999_4.peg, 765113.3.257_20.peg, WP_002520514.1, HMPREF9611_RS02070

Subsystem: Nucleotide interconversion